L-isoleucine biosynthesis V in an organism or community that the file does not name
Subsystem of Cecum.out.p_ctg.gfa.seq.fa.len.circular.fa.045 (ParkinsonLab/ChickenGIT_modeling), a genome-scale metabolic model of an organism or community that the file does not name. It holds 3 reactions.

1. Acetate:CoA ligase (AMP-forming), EC 6.2.1.1
   ATP + CoA + Acetate -> PPi + H+ + AMP + Acetyl-CoA  (cytosol)
   KEGG R00235; MetaNetX MNXR95413

2. ATP:acetate adenylyltransferase, EC 6.2.1.1
   ATP + Acetate -> PPi + Acetyl adenylate  (cytosol)
   KEGG R00316; MetaNetX MNXR105307

3. acetyl adenylate:CoA acetyltransferase, EC 6.2.1.1
   CoA + Acetyl adenylate -> H+ + AMP + Acetyl-CoA  (cytosol)
   KEGG R00236; MetaNetX MNXR105304